One subsystem of AGORA2 Escherichia coli H263, a genome-scale metabolic model of Escherichia coli H263, version 2.01: 12 reactions and 17 genes.

reaction | equation | compartment | EC | gene rule | PMID
Alanine Racemase | L-alanine <-> D-alanine | cytosol | 5.1.1.1 | 656390.3.4433.peg or 656390.3.4933.peg | -
D-alanine--D-alanine ligase (EC 6.3.2.4) | 2 D-alanine + ATP -> ADP + D-Alanyl-D-alanine + H+ + phosphate | cytosol | 6.3.2.4 | - | -
D-Amino acid dehydrogenase | D-alanine + FAD + H2O -> FADH2 + Ammonium + Pyruvate | cytosol | 1.4.99.1 | WP_001266907.1 or ERLG_RS01210 | -
N-Acetyl-L-Aspartate Amidohydrolase | N-acetyl-L-aspartate(2-) + H2O -> Acetate + L-aspartate | cytosol | 3.5.1.15 | ERLG_RS13420 | -
Argininosuccinate Synthase | L-aspartate + ATP + L-citrulline -> AMP + N(omega)-(L-Arginino)succinate + H+ + Diphosphate | cytosol | 6.3.4.5 | 656390.3.1022_23.peg | -
Argininosuccinate Lyase | N(omega)-(L-Arginino)succinate <-> L-arginine + Fumarate | cytosol | 4.3.2.1 | 656390.3.4500_26.peg or 656390.3.881_25.peg | -
Asparagine Synthase (Glutamine-Hydrolysing) | L-aspartate + ATP + L-glutamine + H2O -> AMP + L-asparagine + L-glutamate + H+ + Diphosphate | cytosol | 6.3.5.4 | 656390.3.413_11.peg | -
L Aspartate ammonia ligase ADP forming | L-aspartate + ATP + Ammonium <-> ADP + L-asparagine + H+ + phosphate | cytosol | - | ERLG_RS18345 | -
L-Asparagine Amidohydrolase / Cyanoamino Acid Metabolism / Nitrogen Metabolism Ec:3.5.1.1 Ec:3.5.1.38 | L-asparagine + H2O -> L-aspartate + Ammonium | cytosol | 3.5.1.38 | 656390.3.1427_15.peg or 656390.3.2282_16.peg | -
asparagine synthetase | L-aspartate + ATP + Ammonium -> AMP + L-asparagine + H+ + Diphosphate | cytosol | 6.3.1.1 | 656390.3.3786.peg | -
L-aspartase | L-aspartate -> Fumarate + Ammonium | cytosol | 4.3.1.1 | WP_000069437.1 or ERLG_RS08985 | -
Aspartate Transaminase | 2-Oxoglutarate + L-aspartate <-> L-glutamate + Oxaloacetate | cytosol | 2.6.1.1 | 656390.3.689.peg or 656390.3.690.peg | -

Subsystem: Alanine and aspartate metabolism